KBase model GCF_001021025.1: Alanine, aspartate and glutamate metabolism
Organism: Corynebacterium epidermidicanis
9 reactions and 10 genes.
The model file names no subsystems; reactions are grouped by the subsystem or pathway that their identifiers have in BiGG, VMH, KEGG or MetaCyc, so a group may be only a fragment of its pathway.

1. (S)-1-pyrroline-5-carboxylate:NAD+ oxidoreductase, EC 1.5.1.12
   2 H2O + NAD + 1-Pyrroline-5-carboxylate <=> NADH + L-Glutamate + H+  (cytosol)
   Genes: CEPID_RS02510

2. L-glutamine:D-fructose-6-phosphate isomerase (deaminating), EC 2.6.1.16
   L-Glutamine + D-fructose-6-phosphate <=> L-Glutamate + D-Glucosamine phosphate  (cytosol)
   Genes: CEPID_RS02255

3. L-Glutamate:ammonia ligase (ADP-forming), EC 6.3.1.2
   ATP + NH3 + L-Glutamate => ADP + Phosphate + L-Glutamine + H+  (cytosol)
   Genes: CEPID_RS08405 and CEPID_RS08320

4. L-aspartate:L-glutamine amido-ligase (AMP-forming), EC 6.3.5.4
   H2O + ATP + L-Aspartate + L-Glutamine => PPi + AMP + L-Glutamate + 2 H+ + L-Asparagine  (cytosol)

5. L-Glutamate:NADP+ oxidoreductase (deaminating), EC 1.4.1.3, 1.4.1.4
   H2O + NADP + L-Glutamate <=> NADPH + NH3 + 2-Oxoglutarate + H+  (cytosol)
   Genes: CEPID_RS07750

6. L-Asparagine amidohydrolase, EC 3.5.1.1, 3.5.1.38
   H2O + L-Asparagine => NH3 + L-Aspartate  (cytosol)
   Genes: CEPID_RS07990 and CEPID_RS07610

7. L-Citrulline:L-aspartate ligase (AMP-forming), EC 6.3.4.5
   ATP + L-Aspartate + Citrulline <=> PPi + AMP + 2 H+ + L-Argininosuccinate  (cytosol)
   Genes: CEPID_RS05650

8. 2-(Nomega-L-arginino)succinate arginine-lyase (fumarate-forming), EC 4.3.2.1
   L-Argininosuccinate <=> L-Arginine + Fumarate  (cytosol)
   Genes: CEPID_RS05655

9. L-Aspartate ammonia-lyase, EC 3.5.1.38, 4.3.1.1
   L-Aspartate <=> NH3 + Fumarate  (cytosol)
   Genes: CEPID_RS06215

Genes: CEPID_RS05655, CEPID_RS02255, CEPID_RS02510, CEPID_RS08405, CEPID_RS08320, CEPID_RS07750, CEPID_RS05650, CEPID_RS07990, CEPID_RS07610, CEPID_RS06215